output_orthofinder_from_ec042 (PaulineGHG/aucomana): GDP-mannose biosynthesis
Organism: an organism or community that the file does not name
4 reactions and 6 genes.

1. mannose-1-phosphate guanylyltransferase (2.7.7.13-RXN)
   H+ + GTP + α-D-mannose 1-phosphate → GDP-α-D-mannose + diphosphate  (cytosol)
   Genes: c2575

2. glucose-6-phosphate isomerase (PGLUCISOM-RXN)
   D-glucopyranose 6-phosphate ⇌ β-D-fructofuranose 6-phosphate  (cytosol)
   Genes: c4991

3. mannose-6-phosphate isomerase (MANNPISOM-RXN)
   D-mannopyranose 6-phosphate ⇌ β-D-fructofuranose 6-phosphate  (cytosol)
   Genes: c2005

4. phosphomannomutase (PHOSMANMUT-RXN)
   α-D-mannose 1-phosphate ⇌ D-mannopyranose 6-phosphate  (cytosol)
   Genes: (c3932) or (c2573 and c2557)

Genes: c2575, c2005, c4991, c3932, c2573, c2557